Propanoate metabolism in Streptococcus pneumoniae 2061617
Subsystem of AGORA2 Streptococcus pneumoniae 2061617, a genome-scale metabolic model of Streptococcus pneumoniae 2061617, version 2.01. It holds 3 reactions and 4 genes.

reaction | equation | compartment | EC | gene rule | PMID
2-Oxobutanoate formate lyase | 2-Oxobutanoate + CoA → Formate + Propanoyl-CoA | cytosol | 2.3.1.54 | AMCSP02_RS05640 or AMCSP02_RS04740 | -
Phosphate acetyltransferase | phosphate + Propanoyl-CoA → CoA + Propanoyl phosphate | cytosol | 2.3.1.8 | AMCSP02_RS08545 | -
Propionate kinase | ADP + Propanoyl phosphate ⇌ ATP + Propionate | cytosol | 2.7.2.1 | AMCSP02_RS03465 | -